AGORA2 Salmonella enterica subsp enterica serovar Gallinarum str 287 91: Taurine and hypotaurine metabolism
Organism: Salmonella enterica subsp enterica serovar Gallinarum str 287 91
3 reactions and 8 genes.

reaction | equation | compartment | EC | gene rule | PMID
LCYSTCBOXL: 3-Sulfoalanine Carboxy-Lyase | L-cysteate(1-) + H+ => CO2 + Taurine | cytosol | 4.1.1.15, 4.1.1.29 | WP_000978691.1 or WP_001278576.1 | -
TAUAT: L-arginine:taurine amidinotransferase | L-arginine + Taurine <=> Ornithine + Taurocyamine | cytosol | - | WP_000130175.1 or WP_001072446.1 or SG_RS00035 or SG_RS12595 or SG_RS16675 | -
r0381: Hypotaurine:NAD+ Oxidoreductase | H2O + Hypotaurine + NAD+ <=> H+ + NADH + Taurine | cytosol | - | WP_001062228.1 | -

Genes: WP_000978691.1, WP_001278576.1, WP_000130175.1, WP_001072446.1, SG_RS00035, SG_RS12595, SG_RS16675, WP_001062228.1